Pyrimidine catabolism in an organism or community that the file does not name
Subsystem of SRR9205807.asm1 (Gibbons-Lab/2021_microbiome_course_data), a genome-scale metabolic model of an organism or community that the file does not name. It holds 4 reactions and 2 genes.
The model file names no subsystems; reactions are grouped by the subsystem or pathway that their identifiers have in BiGG, VMH, KEGG or MetaCyc, so a group may be only a fragment of its pathway.

1. Dihydropyrimidinase (dihydrothymine), EC 3.5.2.2
   5,6-Dihydrothymine + H2O → 3-Ureidoisobutyrate + H+  (cytosol)
   Genes: k141_11_12
   Rhea 37335, 37336; MetaNetX MNXR97433

2. Beta-ureidopropionase (D-3-amino-isobutanoate forming)
   3-Ureidoisobutyrate + H2O + 2 H+ → D-3-Amino-isobutanoate + CO2 + Ammonium  (cytosol)
   MetaNetX MNXR96346

3. Dihydrouracil dehydrogenase (NADP), EC 1.3.1.2
   5,6-dihydrouracil + NADP+ ⇌ H+ + NADPH + Uracil  (cytosol)
   Genes: k141_11_8
   Rhea 18093, 18094; KEGG R00978; MetaNetX MNXR97814

4. Dihydrothymin dehydrogenase (NADP), EC 1.3.1.2
   5,6-Dihydrothymine + NADP+ ⇌ H+ + NADPH + Thymine  (cytosol)
   Genes: k141_11_8
   MetaNetX MNXR97815